One subsystem of universe_grampos (cdanielmachado/carveme), a genome-scale metabolic model of an organism or community that the file does not name: 12 reactions.
The model file names no subsystems; reactions are grouped by the subsystem or pathway that their identifiers have in BiGG, VMH, KEGG or MetaCyc, so a group may be only a fragment of its pathway.

- Adenosine 5'-phosphosulfate + Reduced thioredoxin → AMP + 2 H+ + Sulfite + Oxidized thioredoxin in the cytosol. Adenosine 5'-phosphosulfate reductase; (EC 1.8.4.10), no gene assigned. KEGG R07176; MetaNetX MNXR95901.
- Oxidized glutathione + Hydrogen sulfide + Sulfite → 2 Reduced glutathione + Thiosulfate in the cytosol. Thiosulfate Reductase (EC 2.8.1.3), no gene assigned. Rhea 14505, 14506; KEGG R01875; MetaNetX MNXR104963.
- Adenosine 5'-phosphosulfate + Glutaredoxin (reduced) → AMP + Glutaredoxin (oxidized) + 2 H+ + Sulfite in the cytosol. Adenosine 5  phosphosulfate reductase, no gene assigned.
- Reduced FMN + O2 + Pentanesulfonate → FMN C17H19N4O9P + H2O + H+ + Pentanal + Sulfite in the cytosol. FMNH2 dependent monooxygenase  pentanesulfonate, no gene assigned. MetaNetX MNXR99493.
- Dimethyl sulfone + 2 Reduced FMN + 2 O2 → Formaldehyde + 2 FMN C17H19N4O9P + 2 H2O + 5 H+ + Methanesulfonate in the cytosol. FMNH2 dependent dimethylsulfone monooxygenase, no gene assigned.
- Methanethiol + 3 H2O + 3 Nicotinamide adenine dinucleotide phosphate ⇌ 4 H+ + Methanesulfonate + 3 Nicotinamide adenine dinucleotide phosphate - reduced in the cytosol. Metanesulfonate reductase  NADPH2 (EC 1.8.2.2), no gene assigned. MetaNetX MNXR101743.
- Reduced FMN + O2 + Taurine → Aminoacetaldehyde + FMN C17H19N4O9P + H2O + H+ + Sulfite in the cytosol. FMNH2 dependent monooxygenase, no gene assigned. MetaNetX MNXR99498.
- Aminoacetaldehyde + H2O + Nicotinamide adenine dinucleotide ⇌ Glycine + 2 H+ + Nicotinamide adenine dinucleotide - reduced in the cytosol. Aminoacetaldehyde oxidation, no gene assigned. MetaNetX MNXR95752.
- Bimane conjugated mycothiol (mtb) + H2O → Acetyl-cystine-bimane + 1D-myo-inositol 2-deoxy-D-glucopyranoside in the cytosol. MSHAMID, no gene assigned. MetaNetX MNXR101738.
- Acetyl-CoA + Cys-1D-myo-inositol 2-deoxy-D-glucopyranoside → Coenzyme A + Mycothiol (reduced) in the cytosol. Mycothiol synthase, no gene assigned. MetaNetX MNXR101740.
- 2 H+ + Adenosine 3',5'-bisphosphate + Sulfate ⇌ H2O + 3'-Phosphoadenylyl sulfate in the cytosol. PAPSSH (EC 3.6.2.2), no gene assigned. Rhea 11232, 11233; KEGG R00507; MetaNetX MNXR102378.
- 2 H+ [periplasm] + 3 Menaquinol 8 [cytosol] + Sulfite [periplasm] → 3 H2O [periplasm] + Hydrogen sulfide [periplasm] + 3 Menaquinone 8 [cytosol]. Sulfite reductase (menaquinol) periplasmic, no gene assigned. MetaNetX MNXR104651.

Subsystem: Sulfur metabolism